L_lactis_NZ9000 (DriesClose/Validation-PaRMMoSaHN): menaquinol-11 biosynthesis
Organism: an organism or community that the file does not name
3 reactions and 1 gene.

reaction | equation | compartment | EC | gene rule | PMID
rxn04674_c0: rxn04674 | S-Adenosyl-L-methionine + Demethylphylloquinone => H+ + S-Adenosyl-homocysteine + Vitamin K1 | cytosol | 2.1.1.163 | KDHFCO_03975 | -
rxn08130_c0: S-adenosylmethione:2-demthylmenaquinole methyltransferase (menaquinone 8) | S-Adenosyl-L-methionine + 2-Demethylmenaquinol 8 => H+ + S-Adenosyl-homocysteine + Menaquinol 8 | cytosol | 2.1.1.163 | KDHFCO_03975 | -
rxn25456_c0: RXN-9220 | S-Adenosyl-L-methionine + 2-[(2E,6E,10E,14E,18E)-3,7,11,15,19,23-hexamethyltetracosa-2,6,10,14,18,22-hexaen-1-yl]naphthalene-1,4-diol => H+ + S-Adenosyl-homocysteine + Menaquinol6 | cytosol | 2.1.1.163 | KDHFCO_03975 | -